AGORA2 Enterobacter aerogenes EA1509E: Arginine and proline metabolism
Organism: Enterobacter aerogenes EA1509E
48 reactions and 96 genes.

1. trans-4-Hydroxy-L-proline 2-epimerase (4HPROI), EC 5.1.1.8
   trans-4-hydroxy-L-proline ⇌ cis-4-Hydroxy-D-proline  (cytosol)
   Genes: EAEROS_RS16015 or WP_015368422.1
   MetaNetX MNXR85052

2. cis-4-Hydroxy-D-proline:oxygen oxidoreductase (deaminating) (4HPROOX), EC 1.4.3.3
   cis-4-Hydroxy-D-proline + O2 → 1-Pyrroline-4-hydroxy-2-carboxylate + Hydrogen peroxide + H+  (cytosol)
   Genes: EAEROS_RS16020 or WP_015368423.1
   MetaNetX MNXR5468

3. 1-Pyrroline-4-hydroxy-2-carboxylate aminohydrolase (decyclizing) (1P4H2CBXLAH), EC 3.5.4.22
   1-Pyrroline-4-hydroxy-2-carboxylate + H2O + H+ ⇌ 2,5-Dioxopentanoate + Ammonium  (cytosol)
   Genes: EAEROS_RS16005 or EAEROS_RS13865
   MetaNetX MNXR93752

4. 5-deoxyadenosine nuclosidase (5DOAN)
   5-Deoxyadenosine + H2O → 5-deoxyribose + Adenine  (cytosol)

5. Trans-aconitate methyltransferase (ACONMT), EC 2.1.1.144
   trans-Aconitate + S-Adenosyl-L-methionine → E-3-carboxy-2-pentenedioate 6-methyl ester + S-Adenosyl-L-homocysteine  (cytosol)
   Genes: EAEROS_RS07480 or WP_015366704.1
   MetaNetX MNXR441

6. S-Adenosyl-L-methionine:[myelin-basic-protein]-arginine N-omega methyltransferase (MBPAOMT)
   S-Adenosyl-L-methionine + [Myeline basic protein] L-arginine ⇌ S-Adenosyl-L-homocysteine + H+ + [Myeline basic protein] N(omega)-methyl-L-arginine  (cytosol)
   Genes: WP_015368797.1

7. acetylornithine transaminase (ACOTA), EC 2.6.1.11
   N(2)-acetyl-L-ornithine + 2-Oxoglutarate ⇌ 2-acetamido-5-oxopentanoate + L-glutamate  (cytosol)
   Genes: 935296.3.3756_7.peg
   MetaNetX MNXR30610

8. glutamate 5-kinase (GLU5K), EC 2.7.2.11
   ATP + L-glutamate → ADP + L-Glutamate 5-phosphate  (cytosol)
   Genes: 935296.3.2855.peg
   MetaNetX MNXR32778

9. Glutamate-5-semialdehyde dehydrogenase, reversible (G5SDr), EC 1.2.1.41
   L-Glutamate 5-phosphate + H+ + NADPH ⇌ L-Glutamate 5-semialdehyde + NADP+ + phosphate  (cytosol)
   Genes: 935296.3.2854.peg
   MetaNetX MNXR2454

10. ornithine transacetylase (ORNTAC), EC 2.3.1.35
   N(2)-acetyl-L-ornithine + L-glutamate ⇌ N-acetyl-L-glutamate(2-) + Ornithine  (cytosol)
   Genes: 935296.3.3757.peg or 935296.3.4576_17.peg
   MetaNetX MNXR32051

11. acetylglutamate kinase (ACGK), EC 2.7.2.8
   N-acetyl-L-glutamate(2-) + ATP → N-acetyl-L-gamma-glutamyl phosphate(3-) + ADP  (cytosol)
   MetaNetX MNXR382

12. L-Arginine:glycine amidinotransferase (ARGAMDTR)
   4-Aminobutanoate + L-arginine ⇌ 4-Guanidinobutanoate + Ornithine  (cytosol)
   Genes: EAEROS_RS09680 or EAEROS_RS18815 or WP_015367157.1 or tal or EAEROS_RS15680 or EAEROS_RS01150 or WP_015365479.1

13. 4-Guanidinobutanoate amidinohydrolase (4GBTAH)
   4-Guanidinobutanoate + H2O ⇌ 4-Aminobutanoate + Urea  (cytosol)
   Genes: EAEROS_RS21220 or WP_015369395.1

14. Adenosylmethionine Decarboxylase (ADMDC), EC 4.1.1.50
   S-Adenosyl-L-methionine + H+ → S-Adenosylmethioninamine + CO2  (cytosol)
   Genes: EAEROS_RS14990
   Rhea 15984; KEGG R00178; MetaNetX MNXR95455

15. allophanate hydrolase (ALPHNH), EC 3.5.1.54
   Allophanate + H2O + 3 H+ → 2 CO2 + 2 Ammonium  (cytosol)
   Genes: WP_015367682.1 or (EAEROS_RS12335 and EAEROS_RS12330)
   MetaNetX MNXR81667

16. arginine decarboxylase (ARGDC), EC 4.1.1.19
   L-arginine + H+ → agmatinium(2+) + CO2  (cytosol)
   Genes: EAEROS_RS23135 or WP_020077953.1 or (EAEROS_RS23645 or I6L72_RS19630)
   MetaNetX MNXR778

17. agmatinase (AGMT), EC 3.5.3.11
   agmatinium(2+) + H2O → Putrescine + Urea  (cytosol)
   Genes: speB or EAEROS_RS23145
   MetaNetX MNXR558

18. Spermidine:putrescine 4-aminobutyltransferase (PSCNABT)
   Putrescine + Spermidine ⇌ trimethylenediaminium + Homospermidine  (cytosol)
   Genes: metB or EAEROS_RS18840

19. Putrescine:putrescine 4-aminobutyltransferase (ammonia-forming) (PTRCABT)
   2 Putrescine ⇌ Homospermidine + Ammonium  (cytosol)
   Genes: EAEROS_RS18840 or metB

20. Putrescine Transaminase (PTRCTA), EC 2.6.1.29
   2-Oxoglutarate + Putrescine → 4-Aminobutanal + L-glutamate  (cytosol)
   Genes: WP_015369598.1 or EAEROS_RS22435
   MetaNetX MNXR32288

21. Arginine racemase (ARGR)
   L-arginine ⇌ D-arginine  (cytosol)
   Genes: EAEROS_RS18325 or EAEROS_RS01445

22. Arginine succinyltransferase (AST), EC 2.3.1.109
   L-arginine + Succinyl-CoA → CoA + H+ + N2-Succinyl-L-arginine  (cytosol)
   Genes: EAEROS_RS04950 or EAEROS_RS05845 or WP_015366355.1 or WP_015366175.1
   MetaNetX MNXR879

23. Succinylarginine dihydrolase (SADH), EC 2.6.1.69
   2 H2O + 2 H+ + N2-Succinyl-L-arginine → CO2 + 2 Ammonium + N2-Succinyl-L-ornithine  (cytosol)
   Genes: WP_015366357.1 or EAEROS_RS05855
   MetaNetX MNXR84149

24. Succinylornithine transaminase (SOTA), EC 2.6.1.81
   2-Oxoglutarate + N2-Succinyl-L-ornithine → L-glutamate + N2-Succinyl-L-glutamate 5-semialdehyde  (cytosol)
   Genes: EAEROS_RS04945 or EAEROS_RS05840
   MetaNetX MNXR32423

25. Succinylglutamic semialdehyde dehydrogenase (SGSAD), EC 1.2.1.71
   H2O + NAD+ + N2-Succinyl-L-glutamate 5-semialdehyde → 2 H+ + NADH + N2-Succinyl-L-glutamate  (cytosol)
   Genes: EAEROS_RS05850 or EAEROS_RS04955
   MetaNetX MNXR4831

26. Succinylglutamate desuccinylase (SGDS), EC 3.5.1.96
   H2O + N2-Succinyl-L-glutamate → L-glutamate + Succinate  (cytosol)
   Genes: (WP_015366358.1 or EAEROS_RS05860 or EAEROS_RS04960 or WP_015366177.1) or (EAEROS_RS05860 or EAEROS_RS04960 or WP_015366358.1 or WP_015366177.1)
   MetaNetX MNXR32394

27. Carbamate kinase (CBMK)
   ATP + CO2 + Ammonium → ADP + Carbamoyl phosphate + 2 H+  (cytosol)
   Genes: EAEROS_RS23255 or WP_015367854.1 or WP_015369763.1 or EAEROS_RS13195 or arcC

28. N-acetylornithine carbamoyltransferase (ACOCT), EC 2.1.3.9
   N(2)-acetyl-L-ornithine + Carbamoyl phosphate → N-Acetyl-L-citrulline + phosphate  (cytosol)
   Genes: WP_015367781.1 or WP_015365478.1 or WP_015367156.1 or WP_015367782.1 or EAEROS_RS09675 or EAEROS_RS01145
   MetaNetX MNXR8742

29. Creatinine iminohydrolase (CRTNIH)
   creatinine + H2O + H+ ⇌ N-Methylhydantoin + Ammonium  (cytosol)
   Genes: dcd or (ribA or EAEROS_RS05205)

30. Diamine oxidase (DAMNO)
   1,5-Diaminopentane + H2O + O2 → 5-Aminopentanal + Hydrogen peroxide + Ammonium  (cytosol)
   Genes: WP_015366331.1

31. L-Erythro-4-Hydroxyglutamate:2-Oxoglutarate Aminotransferase (EHGLAT), EC 2.6.1.1
   2-Oxoglutarate + erythro-4-hydroxy-L-glutamate(1-) → 4-hydroxy-2-oxoglutarate(2-) + L-glutamate  (cytosol)
   Genes: EAEROS_RS07455 or EAEROS_RS03510 or EAEROS_RS13540 or EAEROS_RS16200 or EAEROS_RS13505 or EAEROS_RS24815 or EAEROS_RS11180 or EAEROS_RS05985
   MetaNetX MNXR33771

32. 2-dehydro-3-deoxy-phosphogluconate aldolase (DDPGA), EC 4.1.2.14
   4-hydroxy-2-oxoglutarate(2-) ⇌ glyoxylate + Pyruvate  (cytosol)
   Genes: (EAEROS_RS04135 and (WP_015368466.1 or EAEROS_RS16930 or EAEROS_RS16250 or EAEROS_RS04135)) or (EAEROS_RS04135 or EAEROS_RS16250 or EAEROS_RS16930 or WP_015368466.1)
   MetaNetX MNXR1487

33. gamma-glutamyl-gamma aminobutyric acid dehydrogenase (GGGABADr), EC 1.2.1.-
   gamma-glutamyl-gamma-butyraldehyde + H2O + NADP+ ⇌ gamma-glutamyl-gamma aminobutyric acid + 2 H+ + NADPH  (cytosol)
   Genes: EAEROS_RS10220 or (EAEROS_RS20950 or I6L72_RS16820 or WP_015369342.1)
   MetaNetX MNXR2598

34. Gamma-glutamyl-gamma aminobutyric acid dehydrogenase, NAD (GGGABARr), EC 1.2.1.-
   gamma-glutamyl-gamma-butyraldehyde + H2O + NAD+ ⇌ gamma-glutamyl-gamma aminobutyric acid + 2 H+ + NADH  (cytosol)
   Genes: EAEROS_RS10220 or (EAEROS_RS20950 or WP_015369342.1 or I6L72_RS16820)
   MetaNetX MNXR85589

35. N-Methylputrescine Hydrolase (MPH)
   H2O + N-methylputrescinium(2+) + O2 → 4-Methylaminobutanal + Hydrogen peroxide + Ammonium  (cytosol)
   Genes: WP_015366331.1

36. methylthioadenosine nucleosidase (MTAN), EC 3.2.2.16
   5-Methylthioadenosine + H2O → 5-Methylthio-D-ribose + Adenine  (cytosol)
   Genes: EAEROS_RS14825 and EAEROS_RS14825
   MetaNetX MNXR3638

37. 5-methylthioribose kinase (MTRK), EC 2.7.1.100
   5-Methylthio-D-ribose + ATP → 5-Methylthio-5-deoxy-D-ribose 1-phosphate + ADP + H+  (cytosol)
   Genes: EAEROS_RS12760 or WP_015367758.1
   MetaNetX MNXR3651

38. 5-Methylthioribose-1-Phosphate Isomerase (MTRI), EC 5.3.1.23
   5-Methylthio-5-deoxy-D-ribose 1-phosphate ⇌ 5-Methylthio-5-deoxy-D-ribulose 1-phosphate  (cytosol)
   Genes: EAEROS_RS12755
   Rhea 19992; KEGG R04420; MetaNetX MNXR101759

39. 5-Methylthio-5-Deoxy-D-Ribulose 1-Phosphate Dehydratase (MDRPD), EC 4.2.1.109
   5-Methylthio-5-deoxy-D-ribulose 1-phosphate → 2,3-diketo-5-methylthio-1-phosphopentane + H2O  (cytosol)
   Genes: EAEROS_RS12750 or WP_015367756.1
   Rhea 15552; KEGG R07392; MetaNetX MNXR101445

40. L-ProlineNADP+ 5-oxidoreductase (P5CRyr), EC 1.5.1.2
   NADP+ + L-proline ⇌ 1-Pyrroline-5-carboxylate + 2 H+ + NADPH  (cytosol)
   Genes: WP_015368023.1 or EAEROS_RS14025
   MetaNetX MNXR7299

41. L-ProlineNAD+ 5-Oxidoreductase (PRO1x), EC 1.5.1.2, 1.5.99.8
   NAD+ + L-proline → 1-Pyrroline-5-carboxylate + 2 H+ + NADH  (cytosol)
   Genes: EAEROS_RS14025 or WP_015368023.1
   Rhea 14108; KEGG R01248; MetaNetX MNXR102303

42. Proline Dehydrogenase (PROD2), EC 1.5.-.-, 1.5.99.8
   FAD + L-proline → 1-Pyrroline-5-carboxylate + FADH2 + H+  (cytosol)
   Genes: EAEROS_RS10090
   KEGG R10507; MetaNetX MNXR103187

43. Proline dehydrogenase (trans-4-Hydroxy-L-proline) (PROD3), EC 1.5.99.8
   trans-4-hydroxy-L-proline + FAD ⇌ L-1-Pyrroline-3-hydroxy-5-carboxylate + FADH2 + H+  (cytosol)
   Genes: EAEROS_RS10090
   MetaNetX MNXR85051

44. proline racemase (PROLR), EC 5.1.1.4
   L-proline ⇌ D-proline  (cytosol)
   Genes: EAEROS_RS16015 or WP_015368422.1
   MetaNetX MNXR5681

45. Glutathionylspermidine amidase (GSPMDA), EC 3.5.1.78
   Glutathionylspermidine + H2O → Reduced glutathione + Spermidine  (cytosol)
   Genes: EAEROS_RS22810
   MetaNetX MNXR2822

46. Glutathionylspermidine synthetase (GSPMDS), EC 6.3.1.8
   ATP + Reduced glutathione + Spermidine → ADP + Glutathionylspermidine + H+ + phosphate  (cytosol)
   Genes: EAEROS_RS22810
   MetaNetX MNXR2823

47. Spermidine acetyltransferase (SPMDAT1), EC 2.3.1.57
   Acetyl-CoA + Spermidine → N(1)-acetylspermidinium(2+) + CoA + H+  (cytosol)
   Genes: speG or EAEROS_RS07760
   MetaNetX MNXR104491

48. Spermidine acetyltransferase (N8) (SPMDAT2), EC 2.3.1.57, 2.6.1.29
   Acetyl-CoA + Spermidine → CoA + H+ + N(8)-acetylspermidinium(2+)  (cytosol)
   Genes: EAEROS_RS07760 or speG
   MetaNetX MNXR104492

Genes: EAEROS_RS16005, EAEROS_RS13865, EAEROS_RS21220, WP_015369395.1, EAEROS_RS16015, WP_015368422.1, EAEROS_RS16020, WP_015368423.1, WP_015367781.1, WP_015365478.1, WP_015367156.1, WP_015367782.1, EAEROS_RS09675, EAEROS_RS01145, EAEROS_RS07480, WP_015366704.1, 935296.3.3756_7.peg, EAEROS_RS14990, speB, EAEROS_RS23145, WP_015367682.1, EAEROS_RS12335, EAEROS_RS12330, EAEROS_RS09680, EAEROS_RS18815, WP_015367157.1, tal, EAEROS_RS15680, EAEROS_RS01150, WP_015365479.1, EAEROS_RS23135, WP_020077953.1, EAEROS_RS23645, I6L72_RS19630, EAEROS_RS18325, EAEROS_RS01445, EAEROS_RS04950, EAEROS_RS05845, WP_015366355.1, WP_015366175.1, EAEROS_RS23255, WP_015367854.1, WP_015369763.1, EAEROS_RS13195, arcC, dcd, ribA, EAEROS_RS05205, WP_015366331.1, EAEROS_RS04135, WP_015368466.1, EAEROS_RS16930, EAEROS_RS16250, EAEROS_RS07455, EAEROS_RS03510, EAEROS_RS13540, EAEROS_RS16200, EAEROS_RS13505, EAEROS_RS24815, EAEROS_RS11180, EAEROS_RS05985, 935296.3.2854.peg, EAEROS_RS10220, EAEROS_RS20950, I6L72_RS16820, WP_015369342.1, 935296.3.2855.peg, EAEROS_RS22810, WP_015368797.1, EAEROS_RS12750, WP_015367756.1, EAEROS_RS14825, EAEROS_RS12755, EAEROS_RS12760, WP_015367758.1, 935296.3.3757.peg, 935296.3.4576_17.peg, WP_015368023.1, EAEROS_RS14025, EAEROS_RS10090, metB, EAEROS_RS18840, WP_015369598.1, EAEROS_RS22435, WP_015366357.1, EAEROS_RS05855, WP_015366358.1, EAEROS_RS05860, EAEROS_RS04960, WP_015366177.1, EAEROS_RS05850, EAEROS_RS04955, EAEROS_RS04945, EAEROS_RS05840, speG, EAEROS_RS07760